Pathway: Selenocompound metabolism - Stenotrophomonas sp. SBJS02
KEGG pathway stej00450
Organism: Stenotrophomonas sp. SBJS02 (Prokaryotes > Bacteria > other Gammaproteobacteria > Stenotrophomonas)
The steps and any description are KEGG's general ones. This genome's genes are matched to them by orthology.
Class: Metabolism > Metabolism of other amino acids

[Reactions]
  L-Selenocysteine => L-Alanine + Hydrogen selenide. L-Selenocysteine + Reduced acceptor <=> Hydrogen selenide + L-Alanine + Acceptor (R03599, EC 4.4.1.16). Catalysed by cysteine desulfurase / selenocysteine lyase: FQS62_005390.
  Hydrogen selenide => Selenophosphoric acid. ATP + Hydrogen selenide + H2O <=> AMP + Selenophosphoric acid + Orthophosphate (R03595, EC 2.7.9.3). Catalysed by selenide, water dikinase: selD (FQS62_018080).
  L-Seryl-tRNA(Sec) + Selenophosphoric acid => L-Selenocysteinyl-tRNA(Sec). L-Seryl-tRNA(Sec) + Selenophosphoric acid <=> L-Selenocysteinyl-tRNA(Sec) + Orthophosphate (R08219, EC 2.9.1.1). Catalysed by L-seryl-tRNA(Ser) seleniumtransferase: selA (FQS62_018065).
  Se-Methyl-L-selenocysteine => Methaneselenol. Se-Methyl-L-selenocysteine + H2O <=> Pyruvate + Ammonia + Methaneselenol (R09366, EC 4.4.1.1). Catalysed by cystathionine gamma-lyase: FQS62_002675.
  L-Selenocysteine => L-Selenocystathionine. O-Phosphorylhomoserine + L-Selenocysteine <=> L-Selenocystathionine + Orthophosphate (R04944, EC 2.5.1.48). Catalysed by cystathionine gamma-synthase: FQS62_016890.
  Selenohomocysteine => L-Selenomethionine. Selenohomocysteine + 5-Methyltetrahydropteroyltri-L-glutamate <=> L-Selenomethionine + Tetrahydropteroyltri-L-glutamate (R09365, EC 2.1.1.13, 2.1.1.14). Catalysed by 5-methyltetrahydrofolate--homocysteine methyltransferase: FQS62_014665; 5-methyltetrahydropteroyltriglutamate--homocysteine methyltransferase: FQS62_012195.
  L-Selenomethionine => Methaneselenol. L-Selenomethionine + H2O <=> Methaneselenol + Ammonia + 2-Oxobutanoate (R04770, EC 4.4.1.1). Catalysed by cystathionine gamma-lyase: FQS62_002675.
  L-Selenomethionine => Selenomethionyl-tRNA(Met). ATP + L-Selenomethionine + tRNA(Met) <=> AMP + Diphosphate + Selenomethionyl-tRNA(Met) (R04773, EC 6.1.1.10). Catalysed by methionyl-tRNA synthetase: metG (FQS62_016290).
  L-Selenocysteine => L-Selenocystathionine. O-Succinyl-L-homoserine + L-Selenocysteine <=> L-Selenocystathionine + Succinate (R04946, EC 2.5.1.48). Catalysed by cystathionine gamma-synthase: FQS62_016890.
  Selenite => Hydrogen selenide. Hydrogen selenide + 3 NADP+ + 3 H2O <=> Selenite + 3 NADPH + 5 H+ (R03596, EC 1.8.1.9). Catalysed by thioredoxin reductase (NADPH): trxB (FQS62_010800).
  Methylselenic acid => Methaneselenol. 2 NADPH + 2 H+ + Methylselenic acid <=> 2 NADP+ + 2 H2O + Methaneselenol (R09372, EC 1.8.1.9). Catalysed by thioredoxin reductase (NADPH): trxB.
